Cardiolipin Biosynthesis CL(8:0/8:0/i-16:0/21:0) (SMP0346528)

Organism: Homo sapiens
Category: Metabolite Pathway / Metabolic

Reactions among these elements:
1. Dihydroxyacetone phosphate + NADH => Glycerol 3-phosphate + NAD; catalysed by Glycerol-3-phosphate dehydrogenase [NAD(+)], cytoplasmic (GPD1)
2. Octanoyl-CoA + Glycerol 3-phosphate => Coenzyme A + LysoPA(8:0/0:0); catalysed by Glycerol-3-phosphate acyltransferase (GPAM)
3. LysoPA(8:0/0:0) + Octanoyl-CoA => Coenzyme A + PA(8:0/8:0); catalysed by 1-Acyl-sn-glycerol-3-phosphate acyltransferase epsilon

Proteins:
Glycerol-3-phosphate dehydrogenase [NAD(+)], cytoplasmic (GPD1, P21695); 1-Acyl-sn-glycerol-3-phosphate acyltransferase epsilon (AGPAT5, Q9NUQ2); Phosphatidate cytidylyltransferase 2 (CDS2, O95674); CDP-diacylglycerol--glycerol-3-phosphate 3-phosphatidyltransferase, mitochondrial (PGS1, Q32NB8); Phosphatidylglycerophosphatase and protein-tyrosine phosphatase 1 (PTPMT1, Q8WUK0); Cardiolipin synthase (CRLS1, Q9UJA2); Glycerol-3-phosphate acyltransferase

Genes in the diagram:
GPAM

Metabolites:
Coenzyme A; Cytidine monophosphate; Cytidine triphosphate; Dihydroxyacetone phosphate; Glycerol 3-phosphate; Hydrogen Ion; LysoPA(8:0/0:0); NAD; NADH; Octanoyl-CoA; PA(8:0/8:0); PG(16:0/16:0); Phosphate; Pyrophosphate; Water

Summary:
Cardiolipin (CL) is an important component of the inner mitochondrial membrane where it constitutes about 20% of the total lipid composition. It is essential for the optimal function of numerous enzymes that are involved in mitochondrial energy metabolism (Wikipedia). Cardiolipin biosynthesis occurs mainly in the mitochondria, but there also exists an alternative synthesis route for CDP-diacylglycerol that takes place in the endoplasmic reticulum. This second route may supplement this pathway. All membrane-localized enzymes are coloured dark green in the image. First, dihydroxyacetone phosphate (or glycerone phosphate) from glycolysis is used by the cytosolic enzyme glycerol-3-phosphate dehydrogenase [NAD(+)] to synthesize sn-glycerol 3-phosphate. Second, the mitochondrial outer membrane enzyme glycerol-3-phosphate acyltransferase esterifies an acyl-group to the sn-1 position of sn-glycerol 3-phosphate to form 1-acyl-sn-glycerol 3-phosphate (lysophosphatidic acid or LPA). Third, the enzyme 1-acyl-sn-glycerol-3-phosphate acyltransferase converts LPA into phosphatidic acid (PA or 1,2-diacyl-sn-glycerol 3-phosphate) by esterifying an acyl-group to the sn-2 position of the glycerol backbone. PA is then transferred to the inner mitochondrial membrane to continue cardiolipin synthesis. Fourth, magnesium-dependent phosphatidate cytidylyltransferase catalyzes the conversion of PA into CDP-diacylglycerol. Fifth, CDP-diacylglycerol--glycerol-3-phosphate 3-phosphatidyltransferase synthesizes phosphatidylglycerophosphate (PGP). Sixth, phosphatidylglycerophosphatase and protein-tyrosine phosphatase dephosphorylates PGP to form phosphatidylglycerol (PG). Last, cardiolipin synthase catalyzes the synthesis of cardiolipin by transferring a phosphatidyl group from a second CDP-diacylglycerol to PG. It requires a divalent metal cation cofactor.

References:
PMID 16678169, PMID 21173190, PMID 22409430, PMID 18238778, PMID 16460752, PMID 24549054, PMID 7772607, PMID 14702039, PMID 17974005